Transport reactions in Homo sapiens (part 15 of 22)
Subsystem of blankName (saracardoso/Metabolic_Models), a genome-scale metabolic model of Homo sapiens. It holds 4034 reactions and 586 genes.

- arachidonate [lysosome] -> arachidonate [endoplasmic reticulum]. Transport Reaction, no gene assigned. PMID 11023036, 12739169, 12856180, 12883891, 1554704, 18021224, 4553030, 793184, 8725559, 8781017. MetaNetX MNXR95918. Closed in the default model.
- palmitate [lysosome] -> palmitate [endoplasmic reticulum]. Transport Reaction, no gene assigned. PMID 11023036, 12739169, 12856180, 12883891, 1554704, 18021224, 4553030, 793184, 8725559, 8781017. Closed in the default model.
- stearidonic acid [lysosome] -> stearidonic acid [endoplasmic reticulum]. Solute Carrier Family 27 (Fatty Acid Transporter), Member 5 Tcdb:4.C.1.1.5 Tcdb:4.C.1.1.8, encoded by SLC27A5. PMID 11023036, 12739169, 12856180, 12883891, 1554704, 18021224, 4553030, 793184, 8725559, 8781017. MetaNetX MNXR104604. Closed in the default model.
- linoleate [lysosome] -> linoleate [endoplasmic reticulum]. Vesicular Transport, no gene assigned. PMID 11023036, 12739169, 12856180, 12883891, 1554704, 18021224, 4553030, 793184, 8725559, 8781017. MetaNetX MNXR101107. Closed in the default model.
- choloyl-CoA [endoplasmic reticulum] <-> choloyl-CoA [cytosol]. Postulated Transport Reaction, no gene assigned. PMID 10884298, 6469982. MetaNetX MNXR105412.
- choloyl-CoA [cytosol] -> choloyl-CoA [peroxisome]. MAR01656, no gene assigned. PMID 10884298, 6469982. MetaNetX MNXR105412. Closed in the default model.
- choloyl-CoA [cytosol] + H+ [inner mitochondria] -> choloyl-CoA [mitochondria] + H+ [mitochondria]. MAR07758, encoded by DBI.
- 25(R)DHCA-CoA [endoplasmic reticulum] + ATP [endoplasmic reticulum] + H2O [endoplasmic reticulum] -> 25(R)DHCA-CoA [peroxisome] + ADP [endoplasmic reticulum] + H+ [endoplasmic reticulum] + Pi [endoplasmic reticulum]. Postulated Transport Reaction, no gene assigned. PMID 12543708, 17034878. MetaNetX MNXR105423. Closed in the default model.
- ATP [peroxisome] + H2O [peroxisome] + taurocholate [peroxisome] -> ADP [peroxisome] + H+ [peroxisome] + Pi [peroxisome] + taurocholate [extracellular]. Vesicular Transport, no gene assigned. PMID 12663868, 14716480, 15209530, 15297262, 1599411, 17416343, 9068608. Rhea 50053, 50052; MetaNetX MNXR104744.
- ATP [peroxisome] + H2O [peroxisome] + taurochenodeoxycholate [peroxisome] -> ADP [peroxisome] + H+ [peroxisome] + Pi [peroxisome] + taurochenodeoxycholate [extracellular]. Vesicular Transport, no gene assigned. PMID 15297262, 17416343. Rhea 50065, 50064; MetaNetX MNXR105431. Closed in the default model.
- gamma-linolenate [lysosome] -> gamma-linolenate [endoplasmic reticulum]. Vesicular Transport (EC 3.1.1.13), no gene assigned. PMID 11023036, 12739169, 12856180, 12883891, 1554704, 18021224, 4553030, 793184, 8725559, 8781017. MetaNetX MNXR101114. Closed in the default model.
- oleate [lysosome] -> oleate [endoplasmic reticulum]. Vesicular Transport (EC 3.1.1.13), no gene assigned. PMID 11023036, 12739169, 12856180, 12883891, 1554704, 18021224, 4553030, 793184, 8725559, 8781017. MetaNetX MNXR99110. Closed in the default model.
- palmitolate [lysosome] -> palmitolate [endoplasmic reticulum]. Vesicular Transport (EC 3.1.1.13), no gene assigned. PMID 11023036, 12739169, 12856180, 12883891, 1554704, 18021224, 4553030, 793184, 8725559, 8781017. MetaNetX MNXR99102. Closed in the default model.
- linolenate [lysosome] -> linolenate [endoplasmic reticulum]. Vesicular Transport, no gene assigned. PMID 11023036, 12739169, 12856180, 12883891, 1554704, 18021224, 4553030, 793184, 8725559, 8781017. MetaNetX MNXR101110. Closed in the default model.
- dihomo-gamma-linolenate [lysosome] -> dihomo-gamma-linolenate [endoplasmic reticulum]. Vesicular Transport, no gene assigned. PMID 11023036, 12739169, 12856180, 12883891, 1554704, 18021224, 4553030, 793184, 8725559, 8781017. MetaNetX MNXR97504. Closed in the default model.
- formaldehyde [extracellular] <-> formaldehyde [cytosol]. Free Diffusion (EC 4.2.1.1), no gene assigned. PMID 10938543, 11493685, 12713833, 12747791, 14640555, 17259996, 17504134, 17826101, 7011879, 7672338. MetaNetX MNXR99238.
- formaldehyde [cytosol] -> formaldehyde [mitochondria]. MAR08532, no gene assigned. MetaNetX MNXR99281. Closed in the default model.
- formaldehyde [cytosol] -> formaldehyde [peroxisome]. MAR03867, no gene assigned. Closed in the default model.
- formaldehyde [cytosol] -> formaldehyde [lysosome]. MAR08531, no gene assigned. MetaNetX MNXR99270. Closed in the default model.
- Pi [cytosol] -> Pi [extracellular]. Facilitated Diffusion (EC 4.2.1.1), no gene assigned. PMID 10938543, 11493685, 12713833, 12747791, 14640555, 17259996, 17504134, 17826101, 7011879, 7672338. Rhea 32824, 32823; MetaNetX MNXR102871. Closed in the default model.
- palmitoleoyl-CoA [cytosol] <-> palmitoleoyl-CoA [mitochondria]. Postulated Transport Reaction (EC 2.3.1.86), no gene assigned. MetaNetX MNXR105477.
- gamma-linolenoyl-CoA [cytosol] <-> gamma-linolenoyl-CoA [endoplasmic reticulum]. Utilized Transport, no gene assigned. PMID 10049700, 10574970, 11389679, 11557028, 11564694, 12824232, 12930836, 14574404, 16288981, 911815. MetaNetX MNXR101111.
- dihomo-gamma-linolenoyl-CoA [cytosol] <-> dihomo-gamma-linolenoyl-CoA [endoplasmic reticulum]. Utilized Transport, no gene assigned. PMID 10049700, 10574970, 11389679, 11557028, 11564694, 12824232, 12930836, 14574404, 16288981, 911815. MetaNetX MNXR106330.
- 1.5 Na+ [extracellular] + Pi [extracellular] <-> 1.5 Na+ [cytosol] + Pi [cytosol]. Phosphate Transport In/Out via Na+ Symporter, encoded by SLC20A1 or SLC20A2. PMID 12759754. MetaNetX MNXR102875.
- O-acetylcarnitine [peroxisome] <-> O-acetylcarnitine [cytosol]. Transport of Acetylcarnitine from Peroxisomes to Cytosol, encoded by SLC25A20. PMID 11257506. MetaNetX MNXR95412.
- O-acetylcarnitine [cytosol] <-> O-acetylcarnitine [mitochondria]. O-Acetylcarnintine Transport into Mitochondria via Diffusion (EC 3.1.3.2), encoded by SLC25A20. PMID 14598172, 977593. MetaNetX MNXR95412.
- Na+ [cytosol] + O-acetylcarnitine [cytosol] <-> Na+ [extracellular] + O-acetylcarnitine [extracellular]. Transport of O-Acetylcarnitine, encoded by SLC22A5.
- O-acetylcarnitine [extracellular] -> O-acetylcarnitine [cytosol]. Transport of Acetyl Carnitine, no gene assigned. Closed in the default model.
- 4,8-dimethylnonanoylcarnitine [peroxisome] <-> 4,8-dimethylnonanoylcarnitine [cytosol]. Transport of Dimethylnonanoylcarnitine from Peroxisomes to Cytosol, encoded by SLC25A20. MetaNetX MNXR96433.
- (4Z,7Z,10Z,13Z,16Z)-docosapentaenoyl-CoA [cytosol] + ATP [cytosol] + H2O [cytosol] -> (4Z,7Z,10Z,13Z,16Z)-docosapentaenoyl-CoA [peroxisome] + ADP [cytosol] + H+ [cytosol] + Pi [cytosol]. Transport of Docosapentenoylcoa into Peroxisomes., encoded by ABCD1 and ABCD2. PMID 18854420. MetaNetX MNXR97195. Closed in the default model.
- ATP [cytosol] + H2O [cytosol] + 13-Docosenoyl Coenzyme A [cytosol] -> ADP [cytosol] + H+ [cytosol] + Pi [cytosol] + 13-Docosenoyl Coenzyme A [peroxisome]. Transport of 13-Docosenoylcoa into Peroxisomes, encoded by ABCD1 and ABCD2. PMID 18854420. Closed in the default model.
- ATP [cytosol] + docosanoyl-CoA [cytosol] + H2O [cytosol] -> ADP [cytosol] + docosanoyl-CoA [peroxisome] + H+ [cytosol] + Pi [cytosol]. Transport of Behenoylcoa into Peroxisomes, encoded by ABCD1 and ABCD2. PMID 18854420. MetaNetX MNXR97683. Closed in the default model.
- (15Z)-tetracosenoyl-CoA [cytosol] + ATP [cytosol] + H2O [cytosol] -> (15Z)-tetracosenoyl-CoA [peroxisome] + ADP [cytosol] + H+ [cytosol] + Pi [cytosol]. Transport of Nervonylcoa into Peroxisomes, encoded by ABCD1 and ABCD2. PMID 18854420. MetaNetX MNXR102021. Closed in the default model.
- ATP [cytosol] + H2O [cytosol] + phytanoyl-CoA [cytosol] -> ADP [cytosol] + H+ [cytosol] + phytanoyl-CoA [peroxisome] + Pi [cytosol]. Transport of Phytanoylcoa from Cytosol to Peroxisomes., encoded by ABCD3. PMID 11356164. MetaNetX MNXR104292.
- (6Z,9Z,12Z,15Z)-octadecatetraenoyl-CoA [cytosol] + ATP [cytosol] + H2O [cytosol] -> ADP [cytosol] + H+ [cytosol] + Pi [cytosol] + (6Z,9Z,12Z,15Z)-octadecatetraenoyl-CoA [peroxisome]. Transport of Stearidonylcoa into Peroxisomes., encoded by ABCD1. MetaNetX MNXR104601. Closed in the default model.
- H+ [extracellular] + D-alanyl-D-alanine [extracellular] -> H+ [cytosol] + D-alanyl-D-alanine [cytosol]. Transport of Alanylalanine by the Apical Pept1 Amino Acid Transporters, encoded by SLC15A1. PMID 7858848, 14965252, 14977407, 10330047. MetaNetX MNXR95676.
- H+ [extracellular] + carnosine [extracellular] -> carnosine [cytosol] + H+ [cytosol]. Transport of L-Carnosine by the Apical Pept1 Amino Acid Transporters, encoded by SLC15A1. PMID 7858848, 14965252, 14977407, 10330047. Rhea 64405, 64404; MetaNetX MNXR96451. Closed in the default model.
- carnosine [extracellular] <-> carnosine [cytosol]. Transport of Carnosine, no gene assigned.
- Glycyl-Glycine [extracellular] -> Glycyl-Glycine [cytosol]. Transport of Glycyl-Glycine by the Apical Pept1 Amino Acid Transporters, encoded by SLC15A1. PMID 7858848, 14965252, 14977407, 10330047. MetaNetX MNXR100346.
- H+ [extracellular] + Glycyl-Phenylalanine [extracellular] -> H+ [cytosol] + Glycyl-Phenylalanine [cytosol]. Transport of Glycylphenylalanine by the Apical Pept1 Amino Acid Transporters, encoded by SLC15A1. PMID 7858848, 14965252, 14977407, 10330047. MetaNetX MNXR100358. Closed in the default model.
- H+ [extracellular] + Glycylsarcosine [extracellular] -> H+ [cytosol] + Glycylsarcosine [cytosol]. Transport of Glycylsarcosine by the Apical Pept1 Amino Acid Transporters, encoded by SLC15A1. PMID 7858848, 14965252, 14977407, 10330047. MetaNetX MNXR100362.
- H+ [lysosome] + histidine [lysosome] -> H+ [cytosol] + histidine [cytosol]. Transport of L-Histidine by Hpt3 Or Hpt4 Peptide Transporters, encoded by SLC15A3 or SLC15A4. PMID 16289537, 12905028, 17681807. MetaNetX MNXR100645.
- H+ [extracellular] + Leucyl-Glycine [extracellular] -> H+ [cytosol] + Leucyl-Glycine [cytosol]. Transport of Leucylglycine by the Apical Pept1 Amino Acid Transporters, encoded by SLC15A1. PMID 7858848, 14965252, 14977407, 10330047. MetaNetX MNXR101043. Closed in the default model.
- H2O + Leucyl-Glycine -> glycine + leucine in the cytosol. Hydrolysis of Leucylglycine, no gene assigned. MetaNetX MNXR101042. Closed in the default model.
- alpha-tocopherol [cytosol] + ATP [cytosol] + H2O [cytosol] -> ADP [cytosol] + alpha-tocopherol [extracellular] + H+ [cytosol] + Pi [cytosol]. Efflux of Alpha-Tocopherol into the Lyphatics in Chylomicrons, encoded by ABCA1. PMID 15213020, 17320165. MetaNetX MNXR105204.
- D-3-amino-isobutanoate [cytosol] <-> D-3-amino-isobutanoate [mitochondria]. Transport of 3Aib_D into Mitochondria, no gene assigned. MetaNetX MNXR94852.
- SAH [mitochondria] <-> SAH [cytosol]. Diffusion of S-Adenosyl-L-Homocysteine, no gene assigned. PMID 8283303. MetaNetX MNXR95626.
- ubiquinone [extracellular] <-> ubiquinone [cytosol]. Transport of Q10, no gene assigned. MetaNetX MNXR97066.
- dATP [cytosol] -> dATP [mitochondria]. Transport of dATP into Mitochondria, no gene assigned. PMID 16816105, 17403938. MetaNetX MNXR97176. Closed in the default model.
- dCTP [cytosol] -> dCTP [mitochondria]. Transport of dCTP into Mitochondria, no gene assigned. PMID 16816105, 17403938. MetaNetX MNXR97204. Closed in the default model.
- dGTP [cytosol] -> dGTP [mitochondria]. Transport of dGTP into Mitochondria, no gene assigned. PMID 16816105, 17403938. MetaNetX MNXR97327. Closed in the default model.
- DHAP [mitochondria] -> DHAP [cytosol]. Transport of Dihydroxyacetone Phosphate into Cytosol, no gene assigned. MetaNetX MNXR97366. Closed in the default model.
- DHAP [cytosol] -> DHAP [peroxisome]. MAR04393, no gene assigned. PMID 17045662. MetaNetX MNXR97366. Closed in the default model.
- DHAP [extracellular] <-> DHAP [cytosol]. Transport of Dihydroxyacetone Phosphate, no gene assigned.
- dTTP [cytosol] -> dTTP [mitochondria]. Transport of dTTP into Mitochondria, no gene assigned. PMID 16816105, 17403938. MetaNetX MNXR97660. Closed in the default model.
- H2O + FMN -> Pi + riboflavin in the extracellular. Acid Phosphatase (FMN), Extracellular, encoded by ACP1 or ALPI. Rhea 35588, 35587; MetaNetX MNXR95393. Closed in the default model.
- riboflavin [cytosol] <-> riboflavin [extracellular]. MAR06505, no gene assigned. Rhea 35018, 35015; MetaNetX MNXR104033.
- ATP [cytosol] + H2O [cytosol] + riboflavin [extracellular] -> ADP [cytosol] + H+ [cytosol] + Pi [cytosol] + riboflavin [cytosol]. MAR08730, encoded by SLC52A3. Rhea 61353, 61352; MetaNetX MNXR104031. Closed in the default model.
- ATP [cytosol] + H2O [cytosol] + riboflavin [cytosol] -> ADP [cytosol] + H+ [cytosol] + Pi [cytosol] + riboflavin [extracellular]. Secretion of Riboflavin, encoded by SLC52A1 or SLC52A2. PMID 21854757, 20463145. Rhea 61353, 61352; MetaNetX MNXR104032. Closed in the default model.
- H+ [cytosol] + K+ [extracellular] -> H+ [extracellular] + K+ [cytosol]. K Transport, no gene assigned. MetaNetX MNXR100939. Closed in the default model.
- malate [peroxisome] -> malate [cytosol]. Transport Reaction for Malate, no gene assigned. PMID 17173541. MetaNetX MNXR101367. Closed in the default model.
- NAD+ [cytosol] -> NAD+ [mitochondria]. Transport of NAD into Mitochondria, no gene assigned. MetaNetX MNXR101900. Closed in the default model.
- H2O + pantetheine -> pantothenate + cysteamine in the extracellular. (R)-Pantetheine Amidohydrolase, no gene assigned. MetaNetX MNXR103049. Closed in the default model.
- O2 + cysteamine -> H+ + hypotaurine in the extracellular. Cysteamine:Oxygen Oxidoreductase, Extracellular, no gene assigned. Rhea 14410, 14409; MetaNetX MNXR96988. Closed in the default model.
- Na+ [extracellular] + pantothenate [extracellular] -> Na+ [cytosol] + pantothenate [cytosol]. MAR04721, encoded by SLC5A6. PMID 10334869, 12603856, 17024033, 9516450. MetaNetX MNXR103054.
- pantothenate [cytosol] -> pantothenate [extracellular]. Release of Pantothenate, no gene assigned. PMID 21749321. MetaNetX MNXR103051.
- ATP [cytosol] + H2O [cytosol] + 2 Na+ [extracellular] + pantothenate [extracellular] -> ADP [cytosol] + H+ [cytosol] + 2 Na+ [cytosol] + pantothenate [cytosol] + Pi [cytosol]. MAR08930, encoded by SLC5A6. MetaNetX MNXR103055.
- 2 Na+ [extracellular] + pantothenate [extracellular] -> 2 Na+ [cytosol] + pantothenate [cytosol]. MAR09607, encoded by SLC5A6.
- ATP [cytosol] + H2O [cytosol] + Na+ [extracellular] + pantothenate [extracellular] -> ADP [cytosol] + H+ [cytosol] + Na+ [cytosol] + pantothenate [cytosol] + Pi [cytosol]. Pantothenate Sodium Symporter Ii, encoded by SLC5A6. PMID 10329687, 10334869, 12646417, 15561972, 9516450. MetaNetX MNXR103055.
- pantothenate [extracellular] -> pantothenate [cytosol]. Transport of (R)-Pantothenate, no gene assigned. MetaNetX MNXR103051. Closed in the default model.
- PPi [cytosol] -> PPi [mitochondria]. Diphopshate Transporter, Mitochondrial, no gene assigned. MetaNetX MNXR103112. Closed in the default model.
- ATP + H+ + phosphopantetheine -> PPi + dephospho-CoA in the extracellular. Phosphopantetheine Adenylyltransferase, Extracellular, no gene assigned. MetaNetX MNXR95892. Closed in the default model.
- ubiquinol [cytosol] <-> ubiquinol [extracellular]. Transport of Ubiquinol into Lymph, no gene assigned. PMID 17482886. MetaNetX MNXR103390.
- S-Sulfo-L-Cysteine [cytosol] -> S-Sulfo-L-Cysteine [extracellular]. Secretion of Sulfocysteine into Extracellular Space, no gene assigned. PMID 2621485. MetaNetX MNXR104356. Closed in the default model.
- ubiquinol [mitochondria] <-> ubiquinol [cytosol]. Transport of Ubiquinol into Cytosol, no gene assigned. MetaNetX MNXR103390.
- ubiquinone [cytosol] <-> ubiquinone [mitochondria]. Transport of Ubiquinone into Mitochondria, no gene assigned. MetaNetX MNXR97066.
- 4-hydroxyphenylpyruvate [extracellular] <-> 4-hydroxyphenylpyruvate [cytosol]. Transport of 3- (4-Hydroxyphenyl)Pyruvate, no gene assigned. MetaNetX MNXR94846.
- 4-hydroxyphenylpyruvate [cytosol] + H+ [cytosol] -> 4-hydroxyphenylpyruvate [mitochondria] + H+ [mitochondria]. MAR06781, no gene assigned. MetaNetX MNXR94845. Closed in the default model.
- 3-methyl-2-oxobutyrate [extracellular] <-> 3-methyl-2-oxobutyrate [cytosol]. Transport of 3-Methyl-2-Oxobutanoate, no gene assigned. MetaNetX MNXR94924.
- 3-methyl-2-oxobutyrate [cytosol] <-> 3-methyl-2-oxobutyrate [mitochondria]. MAR03746, no gene assigned.
- 3-methyl-2-oxobutyrate [cytosol] + H+ [cytosol] -> 3-methyl-2-oxobutyrate [mitochondria] + H+ [mitochondria]. 3-Methyl-2-Oxobutanoate Mitochondrial Transport via Proton Symport, no gene assigned. PMID 8428987. MetaNetX MNXR94923. Closed in the default model.
- 2-oxo-3-methylvalerate [extracellular] <-> 2-oxo-3-methylvalerate [cytosol]. Transport of 3-Methyl-2-Oxopentanoate, no gene assigned. MetaNetX MNXR94926.
- 2-oxo-3-methylvalerate [cytosol] + H+ [cytosol] -> 2-oxo-3-methylvalerate [mitochondria] + H+ [mitochondria]. MAR08093, no gene assigned. MetaNetX MNXR94927. Closed in the default model.
- 4-methyl-2-oxopentanoate [extracellular] <-> 4-methyl-2-oxopentanoate [cytosol]. Transport of 4-Methyl-2-Oxopentanoate, no gene assigned. MetaNetX MNXR95035.
- 4-methyl-2-oxopentanoate [cytosol] + H+ [cytosol] -> 4-methyl-2-oxopentanoate [mitochondria] + H+ [mitochondria]. MAR08099, no gene assigned. MetaNetX MNXR95034. Closed in the default model.
- 5-methylthioadenosine [extracellular] <-> 5-methylthioadenosine [cytosol]. Transport of 5-S-Methyl-5-Thioadenosine, no gene assigned. MetaNetX MNXR95087.
- 2 Na+ [extracellular] + 5-oxoproline [extracellular] <-> 5-oxoproline [cytosol] + 2 Na+ [cytosol]. Transport of 5-Oxoprolinate, no gene assigned. MetaNetX MNXR95092.
- SAH [extracellular] -> SAH [cytosol]. Transport of S-Adenosyl-L-Homocysteine, no gene assigned. MetaNetX MNXR95626. Closed in the default model.
- AICAR [extracellular] -> AICAR [cytosol]. Transport of 5-Amino-1- (5-Phospho-D-Ribosyl)Imidazole-4-Carboxamide (EC 1.1.1.44), no gene assigned. MetaNetX MNXR95641. Closed in the default model.
- anthranilate [extracellular] <-> anthranilate [cytosol]. Transport of Anthranilate, no gene assigned. MetaNetX MNXR95845.
- N-carbamoyl-L-aspartate [extracellular] -> N-carbamoyl-L-aspartate [cytosol]. Transport of N-Carbamoyl-L-Aspartate, no gene assigned. MetaNetX MNXR96462. Closed in the default model.
- Na+ [extracellular] + glyceraldehyde [extracellular] <-> glyceraldehyde [cytosol] + Na+ [cytosol]. Transport of Glyceraldehyde, no gene assigned.
- H+ [extracellular] + 3-ureidopropionate [extracellular] -> 3-ureidopropionate [cytosol] + H+ [cytosol]. Transport of 3-Ureidopropionate, no gene assigned. Closed in the default model.
- 4-hydroxy-2-quinolinecarboxylic acid [extracellular] -> 4-hydroxy-2-quinolinecarboxylic acid [cytosol]. Transport of Kynurenic Acid, no gene assigned. Closed in the default model.
- 3-hydroxyanthranilate [extracellular] <-> 3-hydroxyanthranilate [cytosol]. Transport of 3-Hydroxyanthranilate, no gene assigned.
- 2-phospho-D-glycerate [extracellular] <-> 2-phospho-D-glycerate [cytosol]. Transport of 2-Phospho-D-Glycerate, no gene assigned.
- phosphocholine [extracellular] <-> phosphocholine [cytosol]. Transport of Choline Phosphate, no gene assigned.
- phosphocholine [cytosol] <-> phosphocholine [lysosome]. MAR08244, no gene assigned. MetaNetX MNXR96707.
- phosphocholine [cytosol] <-> phosphocholine [Golgi apparatus]. MAR08243, no gene assigned. MetaNetX MNXR96703.
- phosphocholine [cytosol] <-> phosphocholine [nucleus]. Choline Phosphate Intracellular Transport, no gene assigned.
- L-cystathionine [extracellular] <-> L-cystathionine [cytosol]. Transport of Cystine, no gene assigned.
- dCMP [extracellular] -> dCMP [cytosol]. Transport of dCMP, no gene assigned. Closed in the default model.
- dCMP [mitochondria] <-> dCMP [cytosol]. DCMPtm, no gene assigned.
- dimethylglycine [extracellular] <-> dimethylglycine [cytosol]. Transport of Dimethylglycine, no gene assigned.
- dimethylglycine [cytosol] -> dimethylglycine [mitochondria]. MAR08438, no gene assigned. MetaNetX MNXR97522. Closed in the default model.
- fumarate [extracellular] <-> fumarate [cytosol]. Transport of Fumarate, no gene assigned. MetaNetX MNXR99715.
- fumarate [cytosol] + Pi [mitochondria] -> fumarate [mitochondria] + Pi [cytosol]. MAR03971, encoded by SLC25A10. MetaNetX MNXR99716. Closed in the default model.
- fumarate [cytosol] + thiosulfate [mitochondria] -> fumarate [mitochondria] + thiosulfate [cytosol]. MAR06521, encoded by SLC25A10. MetaNetX MNXR99710. Closed in the default model.
- fumarate [cytosol] + sulfate [mitochondria] -> fumarate [mitochondria] + sulfate [cytosol]. MAR08742, encoded by SLC25A10. MetaNetX MNXR99710. Closed in the default model.
- sn-glycerol-3-PC [extracellular] <-> sn-glycerol-3-PC [cytosol]. Transport of Glycerophosphocholine, no gene assigned. MetaNetX MNXR99874.
- glucuronate [extracellular] <-> glucuronate [cytosol]. Transport of D-Glucuronate, no gene assigned.
- glucuronate [cytosol] + H+ [cytosol] <-> glucuronate [lysosome] + H+ [lysosome]. MAR08887, encoded by SLC17A5. MetaNetX MNXR100234.
- glucuronate [cytosol] -> glucuronate [endoplasmic reticulum]. MAR08886, no gene assigned. MetaNetX MNXR100235. Closed in the default model.
- xanthine [extracellular] <-> xanthine [cytosol]. Transport of Xanthine, no gene assigned. MetaNetX MNXR105226.
- xanthine [cytosol] -> xanthine [peroxisome]. MAR04647, no gene assigned. Closed in the default model.
- xanthosine-5-phosphate [extracellular] -> xanthosine-5-phosphate [cytosol]. Transport of XMP, no gene assigned. Closed in the default model.
- xanthosine [extracellular] <-> xanthosine [cytosol]. Transport of Xanthosine, no gene assigned.
- 3-phospho-D-glycerate [extracellular] <-> 3-phospho-D-glycerate [cytosol]. Transport of 3-Phospho-D-Glycerate, no gene assigned.
- 3-phospho-D-glycerate [cytosol] <-> 3-phospho-D-glycerate [mitochondria]. MAR04367, no gene assigned. PMID 4358819. MetaNetX MNXR94974.
- UDP-glucuronate [extracellular] <-> UDP-glucuronate [cytosol]. Transport of UDP-Glucuronate, no gene assigned.
- UDP-glucuronate [cytosol] + UDP-N-acetylglucosamine [cytosol] -> 2 H+ [cytosol] + hyaluronan biosynthesis, precursor 1 [extracellular] + 2 UDP [cytosol]. MAR07568 (EC 2.4.1.212), encoded by HAS3 or HAS1 or HAS2. MetaNetX MNXR100558. Closed in the default model.
- hyaluronan biosynthesis, precursor 1 [extracellular] + UDP-glucuronate [cytosol] + UDP-N-acetylglucosamine [cytosol] -> 2 H+ [cytosol] + hyaluronate [extracellular] + 2 UDP [cytosol]. MAR07569 (EC 2.4.1.212), encoded by HAS3 or HAS1 or HAS2. MetaNetX MNXR100559. Closed in the default model.
- hyaluronate [extracellular] -> hyaluronate [lysosome]. MAR07570, no gene assigned. MetaNetX MNXR100564.
- UDP-glucuronate [cytosol] -> UDP-glucuronate [endoplasmic reticulum]. MAR04123, no gene assigned. PMID 16611737, 18307097. MetaNetX MNXR105066. Closed in the default model.
- IMP [extracellular] <-> IMP [cytosol]. Transport of IMP, no gene assigned.
- sn-glycerol-3-phosphate [extracellular] <-> sn-glycerol-3-phosphate [cytosol]. Transport of Glycerophosphoric Acid, no gene assigned.
- Pi [mitochondria] + sn-glycerol-3-phosphate [cytosol] -> Pi [cytosol] + sn-glycerol-3-phosphate [mitochondria]. MAR06389, encoded by SLC37A1. PMID 12811562. MetaNetX MNXR100321.
- sn-glycerol-3-phosphate [cytosol] -> sn-glycerol-3-phosphate [mitochondria]. MAR08891, no gene assigned. MetaNetX MNXR100308. Closed in the default model.
- sn-glycerol-3-phosphate [cytosol] -> sn-glycerol-3-phosphate [peroxisome]. MAR05414, no gene assigned. PMID 17045662. MetaNetX MNXR100308. Closed in the default model.
- Glycerol 2-Phosphate <-> sn-glycerol-3-phosphate in the cytosol. Formation of Glycerol-3-Phosphate (EC 3.1.1.4), no gene assigned. PMID 182119, 3829393.
- nicotinate ribonucleotide [extracellular] -> nicotinate ribonucleotide [cytosol]. Transport of Nicotinate D-Ribonucleotide, no gene assigned. Closed in the default model.
- nicotinate ribonucleotide [cytosol] <-> nicotinate ribonucleotide [nucleus]. MAR04275, no gene assigned. MetaNetX MNXR101961.
- orotidine-5-phosphate [extracellular] -> orotidine-5-phosphate [cytosol]. Transport of Orotidylic Acid, no gene assigned. Closed in the default model.
- ATP [cytosol] + H2O [cytosol] + heme [cytosol] -> ADP [cytosol] + H+ [cytosol] + heme [extracellular] + Pi [cytosol]. Heme Transport by ABCg2, encoded by ABCG2. Closed in the default model.
- argininosuccinate [cytosol] -> argininosuccinate [extracellular]. Transport of L-Arginosuccinic Acid, no gene assigned.
- azelaic acid [cytosol] <-> azelaic acid [extracellular]. Transport of Azelaic Acid (C08261, Azelate), Extracellular, no gene assigned.
- 3-Methyl-Thio-Propionate [cytosol] -> 3-Methyl-Thio-Propionate [extracellular]. Secretion of 3-Methyl-Thio-Propionate (EC 3.1.1.3), no gene assigned. PMID 3899101, 3085650, 1770796, 3689352. Closed in the default model.
- H+ [cytosol] + Phenyllactate [cytosol] -> H+ [extracellular] + Phenyllactate [extracellular]. Transport of Phenyl Lactate (EC 3.1.1.4), no gene assigned. Closed in the default model.
- 21-hydroxypregnenolone [cytosol] + ATP [cytosol] + H2O [cytosol] -> ADP [cytosol] + H+ [cytosol] + Pi [cytosol] + 21-hydroxypregnenolone [extracellular]. Transport of 21-Hydroxypregnenolone, Active Transport (EC 3.1.1.4), no gene assigned. Closed in the default model.
- 21-hydroxypregnenolone [cytosol] <-> 21-hydroxypregnenolone [extracellular]. Transport of 21-Hydroxypregnenolone, Diffusion (EC 3.1.1.4), no gene assigned.
- 4-hydroxyphenyllactate [cytosol] + H+ [cytosol] <-> H+ [extracellular] + 4-hydroxyphenyllactate [extracellular]. Transport of 3- (4-Hydroxyphenyl)Lactate (EC 3.1.1.4), no gene assigned.
- 3-(3-Hydroxy-Phenyl)Propionate Hydroxy Derivative Glucuronide [cytosol] <-> 3-(3-Hydroxy-Phenyl)Propionate Hydroxy Derivative Glucuronide [extracellular]. Transport of 3- (3-Hydroxy-Phenyl)Propionate Hydroxy Derivative Glucuronide into Urine (EC 3.1.1.4), no gene assigned. PMID 11375750.
- hydracrylate [cytosol] <-> hydracrylate [extracellular]. Transpot of 3-Hydroxypropionate (EC 3.1.1.4), no gene assigned.
- 3-methoxytyramine [cytosol] -> 3-methoxytyramine [extracellular]. Transport of 3-Methoxytyramine, Diffusion (EC 3.1.1.4), no gene assigned. Closed in the default model.
- 3-ureidoisobutyrate [cytosol] -> 3-ureidoisobutyrate [extracellular]. Transport of 3-Ureidoisobutyrate, Diffusion (EC 3.1.1.4), no gene assigned. Closed in the default model.
- 4-acetamidobutanoate [extracellular] <-> 4-acetamidobutanoate [cytosol]. Diffusion of 4-Acetamidobutanoate (EC 3.1.1.4), no gene assigned.
- gamma-butyrobetaine [cytosol] + Na+ [cytosol] -> Na+ [extracellular] + gamma-butyrobetaine [extracellular]. Transport of 4- (Trimethylammonio)Butanoate, Sodium Symport (EC 3.1.1.4), no gene assigned. Closed in the default model.
- gamma-butyrobetaine [cytosol] + H+ [cytosol] <-> H+ [extracellular] + gamma-butyrobetaine [extracellular]. Transport of 4- (Trimethylammonio)Butanoate, Proton Symport (EC 3.1.1.4), no gene assigned.
- 5,6-Dihydrouracil [cytosol] + Na+ [cytosol] <-> Na+ [extracellular] + 5,6-Dihydrouracil [extracellular]. Transport of 5, 6-Dihydrouracil, Sodium Symport (EC 3.1.1.4), no gene assigned.
- 5,6-Dihydrouracil [cytosol] -> 5,6-Dihydrouracil [extracellular]. Transport of 5, 6-Dihydrouracil, Diffusion (EC 3.1.1.4), no gene assigned. Closed in the default model.
- 5(S)-HPETE [cytosol] + ATP [cytosol] + H2O [cytosol] -> ADP [cytosol] + H+ [cytosol] + Pi [cytosol] + 5(S)-HPETE [extracellular]. Transport of 5(S)-HPETE, Active Transport (EC 3.1.1.4), no gene assigned. PMID 9831619, 5555776, 23104810. Closed in the default model.
- 5(S)-HPETE [cytosol] -> 5(S)-HPETE [extracellular]. Transport of 5(S)-HPETE, Diffusion (EC 3.1.1.4), no gene assigned. Closed in the default model.
- D-Arabitol [extracellular] -> D-Arabitol [cytosol]. D-Arabitol Transport via Diffusion (EC 3.1.1.4), no gene assigned. Closed in the default model.
- H+ [extracellular] + D-Arabitol [extracellular] <-> H+ [cytosol] + D-Arabitol [cytosol]. D-Arabitol Transport in via Proton Symporter (EC 3.1.1.4), no gene assigned. MetaNetX MNXR95189.
- N-acetyl-L-glutamate [cytosol] -> N-acetyl-L-glutamate [extracellular]. Transport of N-Acetyl-L-Glutamate, Diffusion (EC 3.1.1.4), no gene assigned. Closed in the default model.
- Acetyl-Glycine [mitochondria] <-> Acetyl-Glycine [cytosol]. Intra-Cellular Transport of Acetyl-Glycine (EC 3.1.1.4), no gene assigned. PMID 24816252.
- Acetyl-Glycine [cytosol] <-> Acetyl-Glycine [extracellular]. Extracellular Transport of Acetyl-Glycine (EC 3.1.1.4), no gene assigned. PMID 24816252.
- Acetyl-L-Lysine [mitochondria] -> Acetyl-L-Lysine [cytosol]. Intracellular Transport of Acetyl-Lysine (EC 3.1.1.4), no gene assigned. Closed in the default model.
- Acetyl-L-Lysine [cytosol] -> Acetyl-L-Lysine [extracellular]. Transport of Acetyl-Lysine, Extracellular (EC 3.1.1.4), no gene assigned. Closed in the default model.
- N-acetylornithine [cytosol] <-> N-acetylornithine [extracellular]. Diffusion of N(2)-Acetyl-L-Ornithine (EC 3.1.1.4), no gene assigned.
- Acetyl-Threonine [mitochondria] -> Acetyl-Threonine [cytosol]. Intra-Cellular Transport of Acetyl-Threonine (EC 3.1.1.4), no gene assigned. PMID 24816252. Closed in the default model.
- Acetyl-Threonine [cytosol] -> Acetyl-Threonine [extracellular]. Extracellular Transport of Acetyl-Threonine (EC 3.1.1.4), no gene assigned. PMID 24816252. Closed in the default model.
- Adipic Acid [cytosol] <-> Adipic Acid [extracellular]. Transport of Adipic Acid, Diffusion (EC 3.1.1.4), no gene assigned. PMID 20086080, 16829065, 19801636, 10446294.
- 2-Hydroxyadipic Acid [cytosol] -> 2-Hydroxyadipic Acid [extracellular]. Secretion of 2-Hydroxyadipic Acid (EC 3.1.1.4), no gene assigned. Closed in the default model.
- allantoin [cytosol] <-> allantoin [extracellular]. Transport of Allantoin (EC 3.1.1.4), no gene assigned. MetaNetX MNXR95771.
- SAM [cytosol] <-> SAM [extracellular]. Transport of S-Adenosyl-L-Methionine, Paracellular Transport (EC 3.1.1.4), no gene assigned. PMID 15901349.
- 19-Hydroxyandrost-4-Ene-3,17-Dione [cytosol] -> 19-Hydroxyandrost-4-Ene-3,17-Dione [extracellular]. Secretion of 19-Hydroxyandrost-4-Ene-3, 17-Dione (EC 3.1.2.2), no gene assigned. Closed in the default model.
- biliverdin [cytosol] + Na+ [cytosol] -> Na+ [extracellular] + biliverdin [extracellular]. Transport of Biliverdin (EC 3.1.2.2), no gene assigned. Closed in the default model.
- (S)-2-aminobutanoate [cytosol] <-> (S)-2-aminobutanoate [extracellular]. (S)-2-Aminobutanoate (EC 3.1.2.2), no gene assigned.
- Na+ [cytosol] + N-acetylmethionine [cytosol] -> Na+ [extracellular] + N-acetylmethionine [extracellular]. Transport of N-Acetylmethionine, Extracellular (EC 3.1.4.2), encoded by SLC13A3. PMID 15337171, 21554324. Closed in the default model.
- N-acetylmethionine [cytosol] -> N-acetylmethionine [mitochondria]. Transport of N-Acetylmethionine, Intracellular (EC 3.5.1.17), no gene assigned. PMID 15337171, 21554324. Closed in the default model.
- lithocholate [endoplasmic reticulum] -> lithocholate [cytosol]. Transport of Lithocholate, Intracellular, no gene assigned. Closed in the default model.
- lithocholate [peroxisome] -> lithocholate [cytosol]. Transport of Lithocholate, Intracellular, no gene assigned. Closed in the default model.
- 3alpha,12alpha-dihydroxy-5beta-cholanate [cytosol] + ATP [cytosol] + H2O [cytosol] -> ADP [cytosol] + H+ [cytosol] + Pi [cytosol] + 3alpha,12alpha-dihydroxy-5beta-cholanate [extracellular]. Transport of Deoxycholate, encoded by ABCB11 or ABCC3 or ABCC11. Closed in the default model.
- 13(S)-HPODE [cytosol] + ATP [cytosol] + H2O [cytosol] -> ADP [cytosol] + H+ [cytosol] + Pi [cytosol] + 13(S)-HPODE [extracellular]. Transport of 13(S)-HPODE, Active, no gene assigned. PMID 9831619, 5555776, 23104810. Closed in the default model.
- 13(S)-HPODE [cytosol] <-> 13(S)-HPODE [extracellular]. Transport of 13(S)-HPODE, Diffusion, no gene assigned.
- 5(S)-HETE [cytosol] + ATP [cytosol] + H2O [cytosol] -> ADP [cytosol] + H+ [cytosol] + Pi [cytosol] + 5(S)-HETE [extracellular]. Transport of 5(S)-HETE, Active Transport, no gene assigned. PMID 9831619, 5555776, 23104810. Closed in the default model.
- 5(S)-HETE [cytosol] <-> 5(S)-HETE [extracellular]. Transport of 5(S)-HETE, Diffusion, no gene assigned.
- ATP [cytosol] + H2O [cytosol] + taurodeoxycholate [cytosol] -> ADP [cytosol] + H+ [cytosol] + Pi [cytosol] + taurodeoxycholate [extracellular]. Transport of Taurodeoxycholate, encoded by ABCB11 or ABCC3 or ABCC11. Rhea 50081, 50080. Closed in the default model.
- prostaglandin A2 [mitochondria] -> prostaglandin A2 [cytosol]. Transport of Prostaglandin A2, Intracellular, no gene assigned. Closed in the default model.
- H+ [cytosol] + lipoxin A4 [cytosol] <-> H+ [extracellular] + lipoxin A4 [extracellular]. Transport of Lipoxin A4, Proton Symport, no gene assigned. PMID 7810593.
- H+ [cytosol] + lipoxin B4 [cytosol] -> H+ [extracellular] + lipoxin B4 [extracellular]. Transport of Lipoxin B4, Proton Symport, no gene assigned. PMID 7810593. Closed in the default model.
- anandamide [cytosol] <-> anandamide [extracellular]. Transport of Anandamide, Diffusion, no gene assigned. PMID 15979096, 15930521.
- 5,6-EET [cytosol] + ATP [cytosol] + H2O [cytosol] -> ADP [cytosol] + H+ [cytosol] + Pi [cytosol] + 5,6-EET [extracellular]. Transport of 5, 6-EET, Active Transport, no gene assigned. PMID 9831619, 5555776, 23104810. Closed in the default model.
- 5,6-EET [cytosol] <-> 5,6-EET [extracellular]. Transport of 5, 6-EET, Diffusion, no gene assigned.
- 8,9-EET [cytosol] <-> 8,9-EET [extracellular]. Transport of 8, 9-EET, Diffusion, no gene assigned.
- 8,9-EET [cytosol] + ATP [cytosol] + H2O [cytosol] -> ADP [cytosol] + H+ [cytosol] + Pi [cytosol] + 8,9-EET [extracellular]. Transport of 8, 9-EET, Active Transport, no gene assigned. PMID 9831619, 5555776, 23104810. Closed in the default model.
- 9(10)-EpOME [cytosol] + ATP [cytosol] + H2O [cytosol] -> ADP [cytosol] + H+ [cytosol] + Pi [cytosol] + 9(10)-EpOME [extracellular]. Transport of 9 (10)-Epome, Active Transport, no gene assigned. PMID 9831619, 5555776, 23104810. Closed in the default model.
- 9(10)-EpOME [cytosol] <-> 9(10)-EpOME [extracellular]. Transport of 9 (10)-Epome, Diffusion, no gene assigned.
- 12(13)-EpOME [cytosol] + ATP [cytosol] + H2O [cytosol] -> ADP [cytosol] + H+ [cytosol] + Pi [cytosol] + 12(13)-EpOME [extracellular]. Transport of 12 (13)-Epome, FATP, no gene assigned. PMID 9831619, 5555776, 23104810. Closed in the default model.
- 12(13)-EpOME [cytosol] <-> 12(13)-EpOME [extracellular]. Transport of 12 (13)-Epome, Diffusion, no gene assigned.
- 6-oxo-prostaglandin F1alpha [endoplasmic reticulum] <-> 6-oxo-prostaglandin F1alpha [cytosol]. Transport of 6-Oxo-Prostaglandin F1Alpha, Intracellular, no gene assigned.
- ATP [cytosol] + H2O [cytosol] + 5beta-cholestane-3alpha,7alpha,12alpha,24s,25-pentol [cytosol] -> ADP [cytosol] + H+ [cytosol] + Pi [cytosol] + 5beta-cholestane-3alpha,7alpha,12alpha,24s,25-pentol [extracellular]. Transport of 5Beta-Cholestane-3Alpha, 7Alpha, 12Alpha, 24S, 25-Pentol, Active Transport, encoded by ABCB11 or ABCC3 or ABCC11. Closed in the default model.
- ATP [cytosol] + H2O [cytosol] + 8-Dehydrocholesterol [cytosol] -> ADP [cytosol] + H+ [cytosol] + Pi [cytosol] + 8-Dehydrocholesterol [extracellular]. Active Transport of 8-Dehydrocholesterol, no gene assigned. Closed in the default model.
- 8-Dehydrocholesterol [cytosol] -> 8-Dehydrocholesterol [extracellular]. Transport of 8-Dehydrocholesterol, Diffusion, no gene assigned. Closed in the default model.
- N-acetyl-L-alanine [cytosol] -> N-acetyl-L-alanine [extracellular]. Transport of Acetyl-Alanine, no gene assigned. Closed in the default model.
- N-acetyl-L-asparagine [cytosol] -> N-acetyl-L-asparagine [extracellular]. Transport of N-Acetyl-L-Asparagine, no gene assigned. Closed in the default model.
- beta-hydroxy-beta-methylbutyrate [cytosol] <-> beta-hydroxy-beta-methylbutyrate [extracellular]. Transport for Beta-Hydroxy-Beta-Methylbutyrate, no gene assigned.
- 6-trans-LTB4 [cytosol] + ATP [cytosol] + H2O [cytosol] -> ADP [cytosol] + H+ [cytosol] + Pi [cytosol] + 6-trans-LTB4 [extracellular]. Transport of 6-Trans-Leukotriene B4, Active Transport, no gene assigned. PMID 7966417.
- ATP [cytosol] + H2O [cytosol] + Cis,Cis-11,14-Eicosadienoic Acid [cytosol] -> ADP [cytosol] + H+ [cytosol] + Pi [cytosol] + Cis,Cis-11,14-Eicosadienoic Acid [extracellular]. Transport of Cis, Cis-11, 14-Eicosadienoyl Coenzyme A, Active Transport, no gene assigned. PMID 24653705, 9831619, 5555776, 23104810. Closed in the default model.
- Cis,Cis-11,14-Eicosadienoic Acid [cytosol] <-> Cis,Cis-11,14-Eicosadienoic Acid [extracellular]. Transport of Cis, Cis-11, 14-Eicosadienoyl Coenzyme A, Diffusion, no gene assigned.